One subsystem of AGORA 1.03 Rudanella lutea DSM 19387, a genome-scale metabolic model of Rudanella lutea DSM 19387: 151 reactions and 42 genes (part 2 of 2).

reaction | equation | compartment | EC | gene rule | PMID
4-methyl-3-oxo-hexanoyl-ACPNADP+ oxidoreductase | 4-methyl-3-oxo-hexanoyl-ACP + H+ + NADPH <-> 4-methyl-3-hydroxy-hexanoyl-ACP + NADP+ | cytosol | - | g.29244.CDS.1553 or g.29244.CDS.169 or g.29244.CDS.1502 or g.29244.CDS.849 or g.29244.CDS.3260 or g.29244.CDS.2160 or g.29244.CDS.2584 or g.29244.CDS.2765 or g.29244.CDS.1762 or g.29244.CDS.4708 or g.29244.CDS.241 or g.29244.CDS.4013 or g.29244.CDS.3974 or g.29244.CDS.4178 or g.29244.CDS.3916 or g.29244.CDS.826 or g.29244.CDS.1889 or g.29244.CDS.3429 or g.29244.CDS.2113 or g.29244.CDS.1264 or g.29244.CDS.2391 or g.29244.CDS.1538 or g.29244.CDS.4175 | -
4-methyl-3-hydroxy-hexanoyl-ACP hydro-lyase | 4-methyl-3-hydroxy-hexanoyl-ACP -> 4-methyl-trans-hex-2-enoyl-ACP + H2O | cytosol | - | g.29244.CDS.3329 | -
4-methyl-trans-hex-2-enoyl-ACPNAD+ oxidoreductase (A-specific) | 4-methyl-trans-hex-2-enoyl-ACP + H+ + NADH -> 4-methyl-hexanoyl-ACP + NAD+ | cytosol | - | g.29244.CDS.2733 | -
4-methyl-hexanoyl-ACPmalonyl-[acyl-carrier-protein] C-acyltransferase (decarboxylating) | 4-methyl-hexanoyl-ACP + H+ + Malonyl-[acyl-carrier protein] -> 6-methyl-3-oxo-octanoyl-ACP + acyl carrier protein + CO2 | cytosol | - | g.29244.CDS.3608 and (g.29244.CDS.4879 or g.29244.CDS.2990 or g.29244.CDS.2661) | -
6-methyl-3-oxo-octanoyl-ACPNADP+ oxidoreductase | 6-methyl-3-oxo-octanoyl-ACP + H+ + NADPH <-> 6-methyl-3-hydroxy-octanoyl-ACP + NADP+ | cytosol | - | g.29244.CDS.3429 or g.29244.CDS.2113 or g.29244.CDS.1264 or g.29244.CDS.4178 or g.29244.CDS.3916 or g.29244.CDS.1889 or g.29244.CDS.826 or g.29244.CDS.3974 or g.29244.CDS.241 or g.29244.CDS.4013 or g.29244.CDS.4175 or g.29244.CDS.1538 or g.29244.CDS.2391 or g.29244.CDS.849 or g.29244.CDS.1502 or g.29244.CDS.169 or g.29244.CDS.1553 or g.29244.CDS.1762 or g.29244.CDS.4708 or g.29244.CDS.2765 or g.29244.CDS.2160 or g.29244.CDS.2584 or g.29244.CDS.3260 | -
6-methyl-3-hydroxy-octanoyl-ACP hydro-lyase | 6-methyl-3-hydroxy-octanoyl-ACP -> 6-methyl-trans-oct-2-enoyl-ACP + H2O | cytosol | - | g.29244.CDS.3329 | -
6-methyl-trans-oct-2-enoyl-ACPNAD+ oxidoreductase (A-specific) | 6-methyl-trans-oct-2-enoyl-ACP + H+ + NADH -> 6-methyl-octanoyl-ACP + NAD+ | cytosol | - | g.29244.CDS.2733 | -
6-methyl-octanoyl-ACPmalonyl-[acyl-carrier-protein] C-acyltransferase (decarboxylating) | 6-methyl-octanoyl-ACP + H+ + Malonyl-[acyl-carrier protein] -> 8-methyl-3-oxo-decanoyl-ACP + acyl carrier protein + CO2 | cytosol | - | (g.29244.CDS.2990 or g.29244.CDS.4879 or g.29244.CDS.2661) and g.29244.CDS.3608 | -
8-methyl-3-oxo-decanoyl-ACPNADP+ oxidoreductase | 8-methyl-3-oxo-decanoyl-ACP + H+ + NADPH <-> 8-methyl-3-hydroxy-decanoyl-ACP + NADP+ | cytosol | - | g.29244.CDS.4175 or g.29244.CDS.1538 or g.29244.CDS.2391 or g.29244.CDS.2113 or g.29244.CDS.3429 or g.29244.CDS.1264 or g.29244.CDS.4178 or g.29244.CDS.3916 or g.29244.CDS.1889 or g.29244.CDS.826 or g.29244.CDS.3974 or g.29244.CDS.4013 or g.29244.CDS.241 or g.29244.CDS.1762 or g.29244.CDS.4708 or g.29244.CDS.2765 or g.29244.CDS.2160 or g.29244.CDS.2584 or g.29244.CDS.3260 or g.29244.CDS.1502 or g.29244.CDS.849 or g.29244.CDS.169 or g.29244.CDS.1553 | -
8-methyl-3-hydroxy-decanoyl-ACP hydro-lyase | 8-methyl-3-hydroxy-decanoyl-ACP -> 8-methyl-trans-dec-2-enoyl-ACP + H2O | cytosol | - | g.29244.CDS.3329 | -
8-methyl-trans-dec-2-enoyl-ACPNAD+ oxidoreductase (A-specific) | 8-methyl-trans-dec-2-enoyl-ACP + H+ + NADH -> 8-methyl-decanoyl-ACP + NAD+ | cytosol | - | g.29244.CDS.2733 | -
8-methyl-decanoyl-ACPmalonyl-[acyl-carrier-protein] C-acyltransferase (decarboxylating) | 8-methyl-decanoyl-ACP + H+ + Malonyl-[acyl-carrier protein] -> 10-methyl-3-oxo-dodecanoyl-ACP + acyl carrier protein + CO2 | cytosol | - | (g.29244.CDS.2661 or g.29244.CDS.4879 or g.29244.CDS.2990) and g.29244.CDS.3608 | -
10-methyl-3-oxo-dodecanoyl-ACPNADP+ oxidoreductase | 10-methyl-3-oxo-dodecanoyl-ACP + H+ + NADPH <-> 10-methyl-3-hydroxy-dodecanoyl-ACP + NADP+ | cytosol | - | g.29244.CDS.3260 or g.29244.CDS.2584 or g.29244.CDS.2160 or g.29244.CDS.2765 or g.29244.CDS.4708 or g.29244.CDS.1762 or g.29244.CDS.1553 or g.29244.CDS.169 or g.29244.CDS.1502 or g.29244.CDS.849 or g.29244.CDS.2391 or g.29244.CDS.4175 or g.29244.CDS.1538 or g.29244.CDS.241 or g.29244.CDS.4013 or g.29244.CDS.3974 or g.29244.CDS.1889 or g.29244.CDS.826 or g.29244.CDS.4178 or g.29244.CDS.3916 or g.29244.CDS.2113 or g.29244.CDS.3429 or g.29244.CDS.1264 | -
10-methyl-3-hydroxy-dodecanoyl-ACP hydro-lyase | 10-methyl-3-hydroxy-dodecanoyl-ACP -> 10-methyl-trans-dodec-2-enoyl-ACP + H2O | cytosol | - | g.29244.CDS.3329 | -
10-methyl-trans-dodec-2-enoyl-ACPNAD+ oxidoreductase (A-specific) | 10-methyl-trans-dodec-2-enoyl-ACP + H+ + NADH -> 10-methyl-dodecanoyl-ACP + NAD+ | cytosol | - | g.29244.CDS.2733 | -
10-methyl-dodecanoyl-ACPmalonyl-[acyl-carrier-protein] C-acyltransferase (decarboxylating) | 10-methyl-dodecanoyl-ACP + H+ + Malonyl-[acyl-carrier protein] -> 12-methyl-3-oxo-tetra-decanoyl-ACP + acyl carrier protein + CO2 | cytosol | - | (g.29244.CDS.2990 or g.29244.CDS.4879 or g.29244.CDS.2661) and g.29244.CDS.3608 | -
12-methyl-3-oxo-tetra-decanoyl-ACPNADP+ oxidoreductase | 12-methyl-3-oxo-tetra-decanoyl-ACP + H+ + NADPH <-> 12-methyl-3-hydroxy-tetra-decanoyl-ACP + NADP+ | cytosol | - | g.29244.CDS.1889 or g.29244.CDS.826 or g.29244.CDS.3916 or g.29244.CDS.4178 or g.29244.CDS.3429 or g.29244.CDS.2113 or g.29244.CDS.1264 or g.29244.CDS.241 or g.29244.CDS.4013 or g.29244.CDS.3974 or g.29244.CDS.1538 or g.29244.CDS.4175 or g.29244.CDS.2391 or g.29244.CDS.849 or g.29244.CDS.1502 or g.29244.CDS.1553 or g.29244.CDS.169 or g.29244.CDS.2765 or g.29244.CDS.4708 or g.29244.CDS.1762 or g.29244.CDS.3260 or g.29244.CDS.2584 or g.29244.CDS.2160 | -
12-methyl-3-hydroxy-tetra-decanoyl-ACP hydro-lyase | 12-methyl-3-hydroxy-tetra-decanoyl-ACP -> 12-methyl-trans-tetra-dec-2-enoyl-ACP + H2O | cytosol | - | g.29244.CDS.3329 | -
12-methyl-trans-tetra-dec-2-enoyl-ACPNAD+ oxidoreductase (A-specific) | 12-methyl-trans-tetra-dec-2-enoyl-ACP + H+ + NADH -> 12-methyl-tetra-decanoyl-ACP + NAD+ | cytosol | - | g.29244.CDS.2733 | -
12-methyl-tetra-decanoyl-ACPmalonyl-[acyl-carrier-protein] C-acyltransferase (decarboxylating) | 12-methyl-tetra-decanoyl-ACP + H+ + Malonyl-[acyl-carrier protein] -> 14-methyl-3-oxo-hexa-decanoyl-ACP + acyl carrier protein + CO2 | cytosol | - | (g.29244.CDS.4879 or g.29244.CDS.2990 or g.29244.CDS.2661) and g.29244.CDS.3608 | -
14-methyl-3-oxo-hexa-decanoyl-ACPNADP+ oxidoreductase | 14-methyl-3-oxo-hexa-decanoyl-ACP + H+ + NADPH <-> 14-methyl-3-hydroxy-hexa-decanoyl-ACP + NADP+ | cytosol | - | g.29244.CDS.3260 or g.29244.CDS.2584 or g.29244.CDS.2160 or g.29244.CDS.2765 or g.29244.CDS.4708 or g.29244.CDS.1762 or g.29244.CDS.1553 or g.29244.CDS.169 or g.29244.CDS.1502 or g.29244.CDS.849 or g.29244.CDS.2391 or g.29244.CDS.1538 or g.29244.CDS.4175 or g.29244.CDS.4013 or g.29244.CDS.241 or g.29244.CDS.3974 or g.29244.CDS.826 or g.29244.CDS.1889 or g.29244.CDS.3916 or g.29244.CDS.4178 or g.29244.CDS.3429 or g.29244.CDS.2113 or g.29244.CDS.1264 | -
14-methyl-3-hydroxy-hexa-decanoyl-ACP hydro-lyase | 14-methyl-3-hydroxy-hexa-decanoyl-ACP -> 14-methyl-trans-hexa-dec-2-enoyl-ACP + H2O | cytosol | - | g.29244.CDS.3329 | -
14-methyl-trans-hexa-dec-2-enoyl-ACPNAD+ oxidoreductase (A-specific) | 14-methyl-trans-hexa-dec-2-enoyl-ACP + H+ + NADH -> 14-methyl-hexa-decanoyl-ACP + NAD+ | cytosol | - | g.29244.CDS.2733 | -
3-hydroxyacyl-CoA dehydratase (3-hydroxyisobutyryl-CoA) | 2-Methylprop-2-enoyl-CoA + H2O -> (S)-3-Hydroxyisobutyryl-CoA | cytosol | 4.2.1.17 | g.29244.CDS.2711 or g.29244.CDS.1393 | -
2-Methylprop-2-enoyl-CoA (2-Methylbut-2-enoyl-CoA) | 2-methylcrotonoyl-CoA(4-) + H2O <-> (2S,3S)-3-hydroxy-2-methylbutanoyl-CoA(4-) | cytosol | - | (g.29244.CDS.2711 or g.29244.CDS.1393) or (g.29244.CDS.2114 or g.29244.CDS.2379) | -
3-hydroxyacyl-CoA dehydrogenase (2-Methylacetoacetyl-CoA) | (2S,3S)-3-hydroxy-2-methylbutanoyl-CoA(4-) + NAD+ <-> 2-methylacetoacetyl-CoA(4-) + H+ + NADH | cytosol | 1.1.1.178, 1.1.1.35 | ((g.29244.CDS.2114 or g.29244.CDS.2379) and (g.29244.CDS.2379 or g.29244.CDS.2114 or g.29244.CDS.1732)) or (g.29244.CDS.1732 or g.29244.CDS.2379 or g.29244.CDS.2114) | -
fatty-acid--CoA ligase (tetradecanoate) | ATP + CoA + tetradecanoate (n-C14:0) <-> AMP + Diphosphate + Tetradecanoyl-CoA (n-C14:0CoA) | cytosol | - | g.29244.CDS.1873 or g.29244.CDS.2878 or g.29244.CDS.2722 or g.29244.CDS.527 | -
fatty-acid--CoA ligase (hexadecanoate) | ATP + CoA + Hexadecanoate (n-C16:0) <-> AMP + Palmitoyl-CoA (n-C16:0CoA) + Diphosphate | cytosol | 6.2.1.3 | g.29244.CDS.2878 or g.29244.CDS.1873 or g.29244.CDS.527 or g.29244.CDS.2722 | -
Fatty-Acid- Coenzyme A Ligase (Hexadecenoate) | ATP + CoA + Hexadecenoate (n-C16:1) <-> AMP + Hexadecenoyl-CoA (n-C16:1CoA) + Diphosphate | cytosol | - | g.29244.CDS.527 or g.29244.CDS.2722 or g.29244.CDS.2878 or g.29244.CDS.1873 | -
fatty-acid--CoA ligase (octadecanoate) | ATP + CoA + octadecanoate (n-C18:0) <-> AMP + Diphosphate + Stearoyl-CoA (n-C18:0CoA) | cytosol | 6.2.1.3 | g.29244.CDS.2722 or g.29244.CDS.527 or g.29244.CDS.1873 or g.29244.CDS.2878 | -
fatty-acid--CoA ligase (octadecenoate) | ATP + CoA + octadecenoate (n-C18:1) <-> AMP + Octadecenoyl-CoA (n-C18:1CoA) + Diphosphate | cytosol | - | g.29244.CDS.2722 or g.29244.CDS.527 or g.29244.CDS.1873 or g.29244.CDS.2878 | -
fatty-acid--CoA ligase (ANTEISO15) | ATP + CoA + Fatty acid (Anteiso-C15:0) <-> fa4coa,Anteiso-C15:0 CoA Anteisopentadecanoyl-CoA + AMP + Diphosphate | cytosol | - | g.29244.CDS.527 or g.29244.CDS.2722 or g.29244.CDS.2878 or g.29244.CDS.1873 | -
fatty-acid--CoA ligase (ANTEISO17) | ATP + CoA + Fatty acid (Anteiso-C17:0) <-> fa12coa,Anteiso-C17:0 CoA Anteisoheptadecanoyl-CoA + AMP + Diphosphate | cytosol | - | g.29244.CDS.1873 or g.29244.CDS.2878 or g.29244.CDS.2722 or g.29244.CDS.527 | -
fatty-acid--CoA ligase (ISO14) | ATP + CoA + Fatty acid (Iso-C14:0) <-> AMP + fa1coa,Iso-C14:0 CoA Isotetradecanoyl-CoA + Diphosphate | cytosol | - | g.29244.CDS.1873 or g.29244.CDS.2878 or g.29244.CDS.2722 or g.29244.CDS.527 | -
fatty-acid--CoA ligase (ISO15) | ATP + CoA + Fatty acid (Iso-C15:0) <-> AMP + fa3coa,Iso-C15:0 CoA Isopentadecanoyl-CoA + Diphosphate | cytosol | - | g.29244.CDS.2722 or g.29244.CDS.527 or g.29244.CDS.1873 or g.29244.CDS.2878 | -
fatty-acid--CoA ligase (ISO16) | ATP + CoA + Fatty acid (iso-C16:0) <-> AMP + fa6coa,Iso-C16:0 CoA Isohexadecanoyl-CoA + Diphosphate | cytosol | - | g.29244.CDS.527 or g.29244.CDS.2722 or g.29244.CDS.2878 or g.29244.CDS.1873 | -
fatty-acid--CoA ligase (ISO17) | ATP + CoA + Fatty acid (Iso-C17:0) <-> AMP + fa11coa, Iso-C17:0 CoA Isoheptadecanoyl-CoA + Diphosphate | cytosol | - | g.29244.CDS.2878 or g.29244.CDS.1873 or g.29244.CDS.527 or g.29244.CDS.2722 | -
3-hydroxyacyl-CoA dehydrogenase (acetoacetyl-CoA) | Acetoacetyl-CoA + H+ + NADH <-> (S)-3-hydroxybutanoyl-CoA(4-) + NAD+ | cytosol | 1.1.1.35 | ((g.29244.CDS.2379 or g.29244.CDS.2114) and (g.29244.CDS.2379 or g.29244.CDS.2114 or g.29244.CDS.1732)) or (g.29244.CDS.2114 or g.29244.CDS.2379 or g.29244.CDS.1732) | -
3-hydroxyacyl-CoA dehydratase (3-hydroxybutanoyl-CoA) | (S)-3-hydroxybutanoyl-CoA(4-) <-> crotonoyl-CoA(4-) + H2O | cytosol | 4.2.1.150, 4.2.1.17, 4.2.1.55 | g.29244.CDS.1393 or g.29244.CDS.2711 | -
3-hydroxyacyl-CoA dehydrogenase (3-oxohexanoyl-CoA) | 3-Oxohexanoyl-CoA + H+ + NADH <-> (S)-3-Hydroxyhexanoyl-CoA + NAD+ | cytosol | 1.1.1.211, 1.1.1.35 | ((g.29244.CDS.2379 or g.29244.CDS.2114) and (g.29244.CDS.2114 or g.29244.CDS.2379 or g.29244.CDS.1732)) or (g.29244.CDS.1732 or g.29244.CDS.2114 or g.29244.CDS.2379) | -
3-hydroxyacyl-CoA dehydrogenase (3-oxooctanoyl-CoA) | 3-Oxooctanoyl-CoA + H+ + NADH <-> (S)-3-Hydroxyoctanoyl-CoA + NAD+ | cytosol | 1.1.1.211, 1.1.1.35 | ((g.29244.CDS.2379 or g.29244.CDS.2114) and (g.29244.CDS.2379 or g.29244.CDS.2114 or g.29244.CDS.1732)) or (g.29244.CDS.2114 or g.29244.CDS.2379 or g.29244.CDS.1732) | -
3-hydroxyacyl-CoA dehydratase (3-hydroxyoctanoyl-CoA) | (S)-3-Hydroxyoctanoyl-CoA <-> H2O + trans-Oct-2-enoyl-CoA | cytosol | 4.2.1.17, 4.2.1.74 | g.29244.CDS.2711 or g.29244.CDS.1393 | -
acyl-CoA dehydrogenase (octanoyl-CoA), reversed | H+ + NADH + trans-Oct-2-enoyl-CoA -> NAD+ + Octanoyl-CoA (n-C8:0CoA) | cytosol | - | g.29244.CDS.512 or g.29244.CDS.2258 or g.29244.CDS.2540 | -
3-hydroxyacyl-CoA dehydrogenase (3-oxodecanoyl-CoA) | 3-Oxodecanoyl-CoA + H+ + NADH <-> (S)-3-Hydroxydecanoyl-CoA + NAD+ | cytosol | 1.1.1.211, 1.1.1.35 | ((g.29244.CDS.1732 or g.29244.CDS.2114 or g.29244.CDS.2379) and (g.29244.CDS.2114 or g.29244.CDS.2379)) or (g.29244.CDS.2379 or g.29244.CDS.2114 or g.29244.CDS.1732) | -
3-hydroxyacyl-CoA dehydratase (3-hydroxydecanoyl-CoA) | (S)-3-Hydroxydecanoyl-CoA <-> trans-Dec-2-enoyl-CoA + H2O | cytosol | 4.2.1.17, 4.2.1.74 | g.29244.CDS.1393 or g.29244.CDS.2711 | -
acyl-CoA dehydrogenase (decanoyl-CoA), reversed | trans-Dec-2-enoyl-CoA + H+ + NADH -> Decanoyl-CoA (n-C10:0CoA) + NAD+ | cytosol | - | g.29244.CDS.512 or g.29244.CDS.2540 or g.29244.CDS.2258 | -
3-hydroxyacyl-CoA dehydrogenase (3-oxododecanoyl-CoA) | 3-Oxododecanoyl-CoA + H+ + NADH <-> (S)-3-Hydroxydodecanoyl-CoA + NAD+ | cytosol | 1.1.1.211, 1.1.1.35 | ((g.29244.CDS.1732 or g.29244.CDS.2114 or g.29244.CDS.2379) and (g.29244.CDS.2379 or g.29244.CDS.2114)) or (g.29244.CDS.1732 or g.29244.CDS.2379 or g.29244.CDS.2114) | -
3-hydroxyacyl-CoA dehydratase (3-hydroxydodecanoyl-CoA) | (S)-3-Hydroxydodecanoyl-CoA <-> trans-Dodec-2-enoyl-CoA + H2O | cytosol | 4.2.1.17, 4.2.1.74 | g.29244.CDS.1393 or g.29244.CDS.2711 | -
acyl-CoA dehydrogenase (dodecanoyl-CoA), reversed | trans-Dodec-2-enoyl-CoA + H+ + NADH -> Dodecanoyl-CoA (n-C12:0CoA) + NAD+ | cytosol | - | g.29244.CDS.2540 or g.29244.CDS.2258 or g.29244.CDS.512 | -
3-hydroxyacyl-CoA dehydrogenase (3-oxotetradecanoyl-CoA) | 3-Oxotetradecanoyl-CoA + H+ + NADH <-> (S)-3-Hydroxytetradecanoyl-CoA + NAD+ | cytosol | 1.1.1.211, 1.1.1.35 | ((g.29244.CDS.2114 or g.29244.CDS.2379) and (g.29244.CDS.1732 or g.29244.CDS.2114 or g.29244.CDS.2379)) or (g.29244.CDS.2114 or g.29244.CDS.2379 or g.29244.CDS.1732) | -
3-hydroxyacyl-CoA dehydratase (3-hydroxytetradecanoyl-CoA) | (S)-3-Hydroxytetradecanoyl-CoA <-> H2O + trans-Tetradec-2-enoyl-CoA | cytosol | 4.2.1.17, 4.2.1.74 | g.29244.CDS.2711 or g.29244.CDS.1393 | -
acyl-CoA dehydrogenase (tetradecanoyl-CoA), reversed | H+ + NADH + trans-Tetradec-2-enoyl-CoA -> NAD+ + Tetradecanoyl-CoA (n-C14:0CoA) | cytosol | - | g.29244.CDS.2258 or g.29244.CDS.2540 or g.29244.CDS.512 | -
3-hydroxyacyl-CoA dehydrogenase (3-oxohexadecanoyl-CoA) | 3-oxopalmitoyl-CoA(4-) + H+ + NADH <-> (S)-3-Hydroxyhexadecanoyl-CoA + NAD+ | cytosol | 1.1.1.211, 1.1.1.35 | ((g.29244.CDS.2379 or g.29244.CDS.2114 or g.29244.CDS.1732) and (g.29244.CDS.2114 or g.29244.CDS.2379)) or (g.29244.CDS.1732 or g.29244.CDS.2379 or g.29244.CDS.2114) | -
3-hydroxyacyl-CoA dehydratase (3-hydroxyhexadecanoyl-CoA) | (S)-3-Hydroxyhexadecanoyl-CoA <-> H2O + trans-Hexadec-2-enoyl-CoA | cytosol | 4.2.1.17, 4.2.1.74 | g.29244.CDS.1393 or g.29244.CDS.2711 | -
acyl-CoA dehydrogenase (hexadecanoyl-CoA), irreversible | H+ + trans-Hexadec-2-enoyl-CoA + NADH -> NAD+ + Palmitoyl-CoA (n-C16:0CoA) | cytosol | - | g.29244.CDS.2540 or g.29244.CDS.2258 or g.29244.CDS.512 | -
3-hydroxyadipyl-CoA dehydrogenase (NADH) | (3S)-3-Hydroxyadipyl-CoA + NAD+ -> H+ + NADH + 3-Oxoadipyl-CoA | cytosol | 1.1.1.157, 1.1.1.35 | ((g.29244.CDS.2114 or g.29244.CDS.2379 or g.29244.CDS.1732) and (g.29244.CDS.2379 or g.29244.CDS.2114)) or (g.29244.CDS.2114 or g.29244.CDS.2379 or g.29244.CDS.1732) | -
beta-ketoacyl-ACP synthase | Acetyl-ACP + H+ + Malonyl-[acyl-carrier protein] -> acyl carrier protein + Acetoacetyl-ACP + CO2 | cytosol | 2.3.1.-, 2.3.1.179, 2.3.1.180 | ((g.29244.CDS.2661 or g.29244.CDS.2990 or g.29244.CDS.4879) and g.29244.CDS.3608) or g.29244.CDS.3403 | -
3-oxoacyl-[acyl-carrier-protein] reductase (n-C4:0) | Acetoacetyl-ACP + H+ + NADPH <-> (3R)-3-Hydroxyacyl-[acyl-carrier protein] + NADP+ | cytosol | 1.1.1.100 | g.29244.CDS.3260 or g.29244.CDS.2584 or g.29244.CDS.2160 or g.29244.CDS.2765 or g.29244.CDS.4708 or g.29244.CDS.1762 or g.29244.CDS.1553 or g.29244.CDS.169 or g.29244.CDS.1502 or g.29244.CDS.849 or g.29244.CDS.2391 or g.29244.CDS.4175 or g.29244.CDS.1538 or g.29244.CDS.4013 or g.29244.CDS.241 or g.29244.CDS.3974 or g.29244.CDS.1889 or g.29244.CDS.826 or g.29244.CDS.3916 or g.29244.CDS.4178 or g.29244.CDS.2113 or g.29244.CDS.1264 or g.29244.CDS.3429 | -
3-hydroxyacyl-[acyl-carrier-protein] dehydratase (n-C4:0) | (3R)-3-Hydroxyacyl-[acyl-carrier protein] -> But-2-enoyl-[acyl-carrier protein] + H2O | cytosol | 4.2.1.58 | g.29244.CDS.3329 | -
enoyl-[acyl-carrier-protein] reductase (NADH) (n-C4:0) | But-2-enoyl-[acyl-carrier protein] + H+ + NADH -> Butyryl-ACP (n-C4:0ACP) + NAD+ | cytosol | 2.3.1.- | g.29244.CDS.2733 | -
3-oxoacyl-[acyl-carrier-protein] synthase (n-C6:0) | Butyryl-ACP (n-C4:0ACP) + H+ + Malonyl-[acyl-carrier protein] -> 3-Oxohexanoyl-[acyl-carrier protein] + acyl carrier protein + CO2 | cytosol | 2.3.1.86 | (g.29244.CDS.3608 and (g.29244.CDS.2661 or g.29244.CDS.2990 or g.29244.CDS.4879)) or g.29244.CDS.3403 | -
3-oxoacyl-[acyl-carrier-protein] reductase (n-C6:0) | 3-Oxohexanoyl-[acyl-carrier protein] + H+ + NADPH <-> (R)-3-Hydroxyhexanoyl-[acyl-carrier protein] + NADP+ | cytosol | 1.1.1.100, 2.3.1.-, 2.3.1.85 | g.29244.CDS.1502 or g.29244.CDS.849 or g.29244.CDS.169 or g.29244.CDS.1553 or g.29244.CDS.4708 or g.29244.CDS.1762 or g.29244.CDS.2765 or g.29244.CDS.2584 or g.29244.CDS.2160 or g.29244.CDS.3260 or g.29244.CDS.2113 or g.29244.CDS.1264 or g.29244.CDS.3429 or g.29244.CDS.826 or g.29244.CDS.1889 or g.29244.CDS.3916 or g.29244.CDS.4178 or g.29244.CDS.3974 or g.29244.CDS.4013 or g.29244.CDS.241 or g.29244.CDS.1538 or g.29244.CDS.4175 or g.29244.CDS.2391 | -
3-hydroxyacyl-[acyl-carrier-protein] dehydratase (n-C6:0) | (R)-3-Hydroxyhexanoyl-[acyl-carrier protein] -> H2O + trans-Hex-2-enoyl-[acyl-carrier protein] | cytosol | 2.3.1.-, 2.3.1.85, 2.3.1.86 | g.29244.CDS.3329 | -
enoyl-[acyl-carrier-protein] reductase (NADH) (n-C6:0) | H+ + NADH + trans-Hex-2-enoyl-[acyl-carrier protein] -> Hexanoyl-ACP (n-C6:0ACP) + NAD+ | cytosol | 2.3.1.- | g.29244.CDS.2733 | -
3-oxoacyl-[acyl-carrier-protein] synthase (n-C8:0) | H+ + Hexanoyl-ACP (n-C6:0ACP) + Malonyl-[acyl-carrier protein] -> 3-Oxooctanoyl-[acyl-carrier protein] + acyl carrier protein + CO2 | cytosol | 2.3.1.86 | (g.29244.CDS.3608 and (g.29244.CDS.2661 or g.29244.CDS.2990 or g.29244.CDS.4879)) or g.29244.CDS.3403 | -
3-oxoacyl-[acyl-carrier-protein] reductase (n-C8:0) | 3-Oxooctanoyl-[acyl-carrier protein] + H+ + NADPH <-> (R)-3-Hydroxyoctanoyl-[acyl-carrier protein] + NADP+ | cytosol | 1.1.1.100, 2.3.1.-, 2.3.1.85 | g.29244.CDS.2113 or g.29244.CDS.3429 or g.29244.CDS.1264 or g.29244.CDS.4178 or g.29244.CDS.3916 or g.29244.CDS.826 or g.29244.CDS.1889 or g.29244.CDS.3974 or g.29244.CDS.241 or g.29244.CDS.4013 or g.29244.CDS.1538 or g.29244.CDS.4175 or g.29244.CDS.2391 or g.29244.CDS.1502 or g.29244.CDS.849 or g.29244.CDS.169 or g.29244.CDS.1553 or g.29244.CDS.1762 or g.29244.CDS.4708 or g.29244.CDS.2765 or g.29244.CDS.2160 or g.29244.CDS.2584 or g.29244.CDS.3260 | -
3-hydroxyacyl-[acyl-carrier-protein] dehydratase (n-C8:0) | (R)-3-Hydroxyoctanoyl-[acyl-carrier protein] -> H2O + trans-Oct-2-enoyl-[acyl-carrier protein] | cytosol | 2.3.1.-, 2.3.1.85, 2.3.1.86 | g.29244.CDS.3329 | -
enoyl-[acyl-carrier-protein] reductase (NADH) (n-C8:0) | H+ + NADH + trans-Oct-2-enoyl-[acyl-carrier protein] -> NAD+ + Octanoyl-ACP (n-C8:0ACP) | cytosol | 2.3.1.- | g.29244.CDS.2733 | -
3-oxoacyl-[acyl-carrier-protein] synthase (n-C10:0) | H+ + Malonyl-[acyl-carrier protein] + Octanoyl-ACP (n-C8:0ACP) -> 3-Oxodecanoyl-[acyl-carrier protein] + acyl carrier protein + CO2 | cytosol | 2.3.1.86 | ((g.29244.CDS.4879 or g.29244.CDS.2990 or g.29244.CDS.2661) and g.29244.CDS.3608) or g.29244.CDS.3403 | -
3-oxoacyl-[acyl-carrier-protein] reductase (n-C10:0) | 3-Oxodecanoyl-[acyl-carrier protein] + H+ + NADPH <-> (R)-3-Hydroxydecanoyl-[acyl-carrier protein] + NADP+ | cytosol | 1.1.1.100, 2.3.1.-, 2.3.1.85 | g.29244.CDS.1538 or g.29244.CDS.4175 or g.29244.CDS.2391 or g.29244.CDS.826 or g.29244.CDS.1889 or g.29244.CDS.4178 or g.29244.CDS.3916 or g.29244.CDS.2113 or g.29244.CDS.1264 or g.29244.CDS.3429 or g.29244.CDS.241 or g.29244.CDS.4013 or g.29244.CDS.3974 or g.29244.CDS.2765 or g.29244.CDS.4708 or g.29244.CDS.1762 or g.29244.CDS.3260 or g.29244.CDS.2584 or g.29244.CDS.2160 or g.29244.CDS.1502 or g.29244.CDS.849 or g.29244.CDS.1553 or g.29244.CDS.169 | -
3-hydroxyacyl-[acyl-carrier-protein] dehydratase (n-C10:0) | (R)-3-Hydroxydecanoyl-[acyl-carrier protein] -> H2O + trans-Dec-2-enoyl-[acyl-carrier protein] | cytosol | 2.3.1.-, 2.3.1.85, 2.3.1.86 | g.29244.CDS.3329 | -
enoyl-[acyl-carrier-protein] reductase (NADH) (n-C10:0) | H+ + NADH + trans-Dec-2-enoyl-[acyl-carrier protein] -> Decanoyl-ACP (n-C10:0ACP) + NAD+ | cytosol | 2.3.1.- | g.29244.CDS.2733 | -
3-oxoacyl-[acyl-carrier-protein] synthase (n-C12:0) | Decanoyl-ACP (n-C10:0ACP) + H+ + Malonyl-[acyl-carrier protein] -> 3-Oxododecanoyl-[acyl-carrier protein] + acyl carrier protein + CO2 | cytosol | 2.3.1.86 | ((g.29244.CDS.2990 or g.29244.CDS.4879 or g.29244.CDS.2661) and g.29244.CDS.3608) or g.29244.CDS.3403 | -
3-oxoacyl-[acyl-carrier-protein] reductase (n-C12:0) | 3-Oxododecanoyl-[acyl-carrier protein] + H+ + NADPH <-> (R)-3-Hydroxydodecanoyl-[acyl-carrier protein] + NADP+ | cytosol | 1.1.1.100, 2.3.1.-, 2.3.1.85 | g.29244.CDS.2765 or g.29244.CDS.4708 or g.29244.CDS.1762 or g.29244.CDS.3260 or g.29244.CDS.2584 or g.29244.CDS.2160 or g.29244.CDS.849 or g.29244.CDS.1502 or g.29244.CDS.1553 or g.29244.CDS.169 or g.29244.CDS.1538 or g.29244.CDS.4175 or g.29244.CDS.2391 or g.29244.CDS.826 or g.29244.CDS.1889 or g.29244.CDS.3916 or g.29244.CDS.4178 or g.29244.CDS.3429 or g.29244.CDS.2113 or g.29244.CDS.1264 or g.29244.CDS.4013 or g.29244.CDS.241 or g.29244.CDS.3974 | -
3-hydroxyacyl-[acyl-carrier-protein] dehydratase (n-C12:0) | (R)-3-Hydroxydodecanoyl-[acyl-carrier protein] -> H2O + trans-Dodec-2-enoyl-[acyl-carrier protein] | cytosol | 2.3.1.-, 2.3.1.85, 2.3.1.86 | g.29244.CDS.3329 | -
enoyl-[acyl-carrier-protein] reductase (NADH) (n-C12:0) | H+ + NADH + trans-Dodec-2-enoyl-[acyl-carrier protein] -> Dodecanoyl-ACP (n-C12:0ACP) + NAD+ | cytosol | 2.3.1.- | g.29244.CDS.2733 | -

Subsystem: Fatty acid synthesis